# De Novo Triacylglycerol Biosynthesis TG(22:0/a-13:0/i-24:0) (SMP0106222, PW107263)

Organism: Rattus norvegicus
Category: Metabolic

## Summary
A triglyceride (TG, triacylglycerol, TAG, or triacylglyceride) is an ester derived from glycerol and three fatty acids. Triglycerides are the main constituents of body fat in humans and other animals, as well as vegetable fat. They are also present in the blood to enable the bidirectional transference of adipose fat and blood glucose from the liver, and are a major component of human skin oils (Wikipedia). De novo biosynthesis of triglycerides is also known as the phosphatidic acid pathway, and it is mainly associated with the liver and adipose tissue. All membrane-localized enzymes are coloured dark green in the image. First, dihydroxyacetone phosphate (or glycerone phosphate) from glycolysis is used by the cytosolic enzyme glycerol-3-phosphate dehydrogenase [NAD(+)] to synthesize sn-glycerol 3-phosphate. Second, the mitochondrial outer membrane enzyme glycerol-3-phosphate acyltransferase esterifies an acyl-group to the sn-1 position of sn-glycerol 3-phosphate to form 1-acyl-sn-glycerol 3-phosphate (lysophosphatidic acid or LPA). The next three steps are localized to the endoplasmic reticulum membrane. The enzyme 1-acyl-sn-glycerol-3-phosphate acyltransferase converts LPA into phosphatidic acid (1,2-diacyl-sn-glycerol 3-phosphate) by esterifying an acyl-group to the sn-2 position of the glycerol backbone. Next, magnesium-dependent phosphatidate phosphatase catalyzes the conversion of phosphatidic acid into diacylglycerol. Last, the enzyme diacylglycerol O-acyltransferase synthesizes triacylglycerol from diacylglycerol and a fatty acyl-CoA.

## Steps
1. NADH + Dihydroxyacetone phosphate + Hydrogen Ion => NAD + Glycerol 3-phosphate; enzyme: Glycerol-3-phosphate dehydrogenase [NAD(+)], cytoplasmic (Gpd1l)
2. Docosanoyl-CoA + Glycerol 3-phosphate => Coenzyme A + LPA(22:0/0:0); enzyme: Glycerol-3-phosphate acyltransferase 2, mitochondrial (Gpat2)
3. Transport: LPA(22:0/0:0) [Mitochondrial Outer Membrane] => LPA(22:0/0:0) [Endoplasmic Reticulum Membrane]
4. Anteisotridecanoyl-CoA + LPA(22:0/0:0) => Coenzyme A + PA(22:0/a-13:0); enzyme: 1-acylglycerol-3-phosphate O-acyltransferase 1
5. PA(22:0/a-13:0) + Water => Phosphate + DG(22:0/a-13:0/0:0); enzyme: Lipin 2
6. Isotetracosanoyl-CoA + DG(22:0/a-13:0/0:0) => Coenzyme A + TG(22:0/a-13:0/i-24:0); enzyme: Diacylglycerol O-acyltransferase (Dgat1)

## Linked pathways
Glycolysis via Dihydroxyacetone phosphate

## Proteins
Glycerol-3-phosphate dehydrogenase [NAD(+)] (Gpd1l, D3ZAP9); Glycerol-3-phosphate acyltransferase 2, mitochondrial (Gpat2, D3ZI76); 1-acylglycerol-3-phosphate O-acyltransferase 1; Lipin 2; Diacylglycerol O-acyltransferase 1 (Dgat1, Q9ERM3)

## Metabolites
Anteisotridecanoyl-CoA; Coenzyme A; DG(22:0/a-13:0/0:0); Dihydroxyacetone phosphate; Docosanoyl-CoA; Glycerol 3-phosphate; Hydrogen Ion; Isotetracosanoyl-CoA; LPA(22:0/0:0); NAD; NADH; PA(22:0/a-13:0); Phosphate; TG(22:0/a-13:0/i-24:0); Water